Nitrotoluene degradation - Pseudomonas aeruginosa PA1
KEGG pathway paep00633
Organism: Pseudomonas aeruginosa PA1 (Prokaryotes > Bacteria > other Gammaproteobacteria > Pseudomonas)
Derived from the reference map by orthology, which does not show that the pathway is active here.
Class: Metabolism > Xenobiotics biodegradation and metabolism

## Reactions
  Trinitrotoluene => 4-Hydroxylamino-2,6-dinitrotoluene. Trinitrotoluene + 2 NADPH + 2 H+ <=> 4-Hydroxylamino-2,6-dinitrotoluene + 2 NADP+ + H2O (R08014, EC 1.-.-.-). Catalysed by N-ethylmaleimide reductase: PA1S_10745, PA1S_19235.
  Trinitrotoluene => 4-Hydroxylamino-2,6-dinitrotoluene. Trinitrotoluene + 2 NADH + 2 H+ <=> 4-Hydroxylamino-2,6-dinitrotoluene + 2 NAD+ + H2O (R08017, EC 1.-.-.-). Catalysed by N-ethylmaleimide reductase: PA1S_10745, PA1S_19235.
  Trinitrotoluene => 2-Hydroxylamino-4,6-dinitrotoluene. Trinitrotoluene + 2 NADH + 2 H+ <=> 2-Hydroxylamino-4,6-dinitrotoluene + 2 NAD+ + H2O (R08042, EC 1.-.-.-). Catalysed by N-ethylmaleimide reductase: PA1S_10745, PA1S_19235.
